Results_151015_negative_control_0.25_iMM904_NADcorrected_1127_FTHFLm_YPD (tlawrence3/Tasmanian-Devil): Transport
Organism: Saccharomyces cerevisiae S288C
14 reactions and 9 genes.
The model file names no subsystems; reactions are grouped by the subsystem or pathway that their identifiers have in BiGG, VMH, KEGG or MetaCyc, so a group may be only a fragment of its pathway.

1. L asparagine reversible transport via proton symport
   L_Asparagine [extracellular space] + H [extracellular space] <=> L_Asparagine [cytosol] + H [cytosol]
   Genes: GAP1 [YKR039W] or AGP1 [YCL025C] or GNP1 [YDR508C] or DIP5 [YPL265W]

2. L aspartate reversible transport via proton symport
   L_Aspartate [extracellular space] + H [extracellular space] <=> L_Aspartate [cytosol] + H [cytosol]
   Genes: AGP3 [YFL055W] or GAP1 [YKR039W] or DIP5 [YPL265W]

3. R R  butanediol transport
   R R 2 3 Butanediol [cytosol] <=> R R 2 3 Butanediol [extracellular space]

4. Fumarate reversible transport via symport
   Fumarate [extracellular space] + H [extracellular space] <=> Fumarate [cytosol] + H [cytosol]

5. L glutamate transport via proton symport  reversible
   L_Glutamate [extracellular space] + H [extracellular space] <=> L_Glutamate [cytosol] + H [cytosol]
   Genes: AGP3 [YFL055W] or STL1 [YDR536W] or GAP1 [YKR039W] or AGP1 [YCL025C] or DIP5 [YPL265W]

6. Indoleacetaldehyde transport  extracellular
   Indole 3 acetaldehyde [cytosol] <=> Indole 3 acetaldehyde [extracellular space]

7. L isoleucine reversible transport via proton symport
   H [extracellular space] + L_Isoleucine [extracellular space] <=> H [cytosol] + L_Isoleucine [cytosol]
   Genes: TAT1 [YBR069C] or GAP1 [YKR039W] or AGP1 [YCL025C] or BAP2 [YBR068C] or BAP3 [YDR046C]

8. Inosine transport in via proton symport
   H [extracellular space] + Inosine [extracellular space] => H [cytosol] + Inosine [cytosol]

9. L malate reversible transport via proton symport
   H [extracellular space] + L_Malate [extracellular space] <=> H [cytosol] + L_Malate [cytosol]

10. Riboflavin transport in via proton symport
   H [extracellular space] + Riboflavin [extracellular space] => H [cytosol] + Riboflavin [cytosol]

11. L serine reversible transport via proton symport
   H [extracellular space] + L_Serine [extracellular space] <=> H [cytosol] + L_Serine [cytosol]
   Genes: AGP3 [YFL055W] or AGP1 [YCL025C] or GNP1 [YDR508C] or GAP1 [YKR039W] or DIP5 [YPL265W]

12. Thymidine transport in via proton symport
   H [extracellular space] + Thymidine [extracellular space] => H [cytosol] + Thymidine [cytosol]

13. L threonine reversible transport via proton symport
   H [extracellular space] + L_Threonine [extracellular space] <=> H [cytosol] + L_Threonine [cytosol]
   Genes: GAP1 [YKR039W] or TAT1 [YBR069C] or AGP1 [YCL025C] or GNP1 [YDR508C]

14. L valine reversible transport via proton symport
   H [extracellular space] + L_Valine [extracellular space] <=> H [cytosol] + L_Valine [cytosol]
   Genes: GAP1 [YKR039W] or AGP1 [YCL025C] or BAP3 [YDR046C] or TAT1 [YBR069C] or BAP2 [YBR068C]

Genes: GAP1, AGP1, GNP1, DIP5, AGP3, STL1, TAT1, BAP2, BAP3